Arginine and proline metabolism in Denitrovibrio acetiphilus DSM 12809
Subsystem of KBase model GCF_000025725.1, a genome-scale metabolic model of Denitrovibrio acetiphilus DSM 12809. It holds 18 reactions and 13 genes.
The model file names no subsystems; reactions are grouped by the subsystem or pathway that their identifiers have in BiGG, VMH, KEGG or MetaCyc, so a group may be only a fragment of its pathway.

- FAD + L-Proline ⇌ FADH2 + 1-Pyrroline-5-carboxylate in the cytosol. Proline dehydrogenase (EC 1.5.99.8), encoded by DACET_RS07565.
- NADP + L-Proline ⇌ NADPH + 2 H+ + 1-Pyrroline-5-carboxylate in the cytosol. L-Proline:NADP+ 5-oxidoreductase (EC 1.5.1.2), encoded by DACET_RS07610.
- NAD + L-Proline ⇌ NADH + 2 H+ + 1-Pyrroline-5-carboxylate in the cytosol. L-Proline:NAD+ 5-oxidoreductase (EC 1.5.1.2), encoded by DACET_RS07610.
- 2-Oxoglutarate + N-Acetylornithine ⇌ L-Glutamate + 2-Acetamido-5-oxopentanoate in the cytosol. N2-Acetyl-L-ornithine:2-oxoglutarate aminotransferase (EC 2.6.1.11), encoded by DACET_RS01590.
- ATP + L-Glutamate ⇌ ADP + L-Glutamyl 5-phosphate in the cytosol. ATP:L-glutamate 5-phosphotransferase (EC 2.7.2.11), encoded by DACET_RS09500.
- NADPH + H+ + L-Glutamyl 5-phosphate → NADP + Phosphate + L-Glutamate5-semialdehyde in the cytosol. L-glutamate-5-semialdehyde:NADP+ 5-oxidoreductase (phosphorylating) (EC 1.2.1.41), encoded by DACET_RS09495.
- L-Glutamate5-semialdehyde → H2O + H+ + 1-Pyrroline-5-carboxylate in the cytosol. L-glutamate 5-semialdehyde dehydratase (spontaneous), no gene assigned.
- H2O + NAD + L-Glutamate5-semialdehyde → NADH + L-Glutamate + 2 H+ in the cytosol. L-Glutamate 5-semialdehyde:NAD+ oxidoreductase (EC 1.2.1.88, 1.5.1.12), encoded by DACET_RS07570.
- Acetyl-CoA + L-Glutamate → CoA + H+ + N-Acetyl-L-glutamate in the cytosol. Acetyl-CoA:L-glutamate N-acetyltransferase (EC 2.3.1.1), encoded by DACET_RS02315.
- L-Glutamate + N-Acetylornithine ⇌ Ornithine + N-Acetyl-L-glutamate in the cytosol. N2-Acetyl-L-ornithine:L-glutamate N-acetyltransferase (EC 2.3.1.35), encoded by DACET_RS02315.
- Ornithine + Carbamoylphosphate → Phosphate + H+ + Citrulline in the cytosol. Carbamoyl-phosphate:L-ornithine carbamoyltransferase (EC 2.1.3.3), encoded by DACET_RS01585.
- Ornithine + H+ → CO2 + Putrescine in the cytosol. L-ornithine carboxy-lyase (putrescine-forming) (EC 4.1.1.17), no gene assigned.
- ATP + N-Acetyl-L-glutamate ⇌ ADP + n-acetylglutamyl-phosphate in the cytosol. ATP:N-acetyl-L-glutamate 5-phosphotransferase (EC 2.7.2.8), encoded by DACET_RS02235.
- NADPH + H+ + n-acetylglutamyl-phosphate → NADP + Phosphate + 2-Acetamido-5-oxopentanoate in the cytosol. N-acetyl-L-glutamate-5-semialdehyde:NADP+ 5-oxidoreductase (phosphrylating) (EC 1.2.1.38), encoded by DACET_RS02320.
- H2O + 4-Guanidinobutanamide → NH3 + 4-Guanidinobutanoate in the cytosol. 4-Guanidinobutanamide amidohydrolase (EC 3.5.1.4), encoded by DACET_RS15500.
- L-Arginine + H+ → CO2 + Agmatine in the cytosol. L-arginine carboxy-lyase (agmatine-forming) (EC 4.1.1.19), encoded by DACET_RS13110.
- H2O + Agmatine → Urea + Putrescine in the cytosol. Agmatine amidinohydrolase (EC 3.5.3.11), encoded by DACET_RS13125.
- FAD + trans-4-Hydroxy-L-proline ⇌ FADH2 + 3-Hydroxy-L-1-pyrroline-5-carboxylate in the cytosol. trans-4-Hydroxy-L-proline:(acceptor) oxidoreductase (EC 1.5.-.-), encoded by DACET_RS07565.

Genes: DACET_RS09500, DACET_RS02315, DACET_RS07565, DACET_RS01590, DACET_RS15500, DACET_RS13110, DACET_RS02235, DACET_RS07610, DACET_RS13125, DACET_RS09495, DACET_RS02320, DACET_RS07570, DACET_RS01585